output_orthofinder_from_HS (PaulineGHG/aucomana), a genome-scale metabolic model of an organism or community that the file does not name: subsystems with one or two reactions (part 3 of 5)

Escherichia coli serotype O:56 O antigen biosynthesis
1. undecaprenyl-phosphate alpha-N-acetylglucosaminyl 1-phosphatetransferase
   UDP-N-acetyl-α-D-glucosamine + di-trans,octa-cis-undecaprenyl phosphate → α-D-GlcNAc-PP-Und + UMP  (cytosol)
   Genes: c4704

Escherichia coli serotype O:128 O antigen biosynthesis
1. undecaprenyl-phosphate alpha-N-acetylglucosaminyl 1-phosphatetransferase
   UDP-N-acetyl-α-D-glucosamine + di-trans,octa-cis-undecaprenyl phosphate → α-D-GlcNAc-PP-Und + UMP  (cytosol)
   Genes: c4704

Escherichia coli serotype O:152 O antigen biosynthesis
1. undecaprenyl-phosphate alpha-N-acetylglucosaminyl 1-phosphatetransferase
   UDP-N-acetyl-α-D-glucosamine + di-trans,octa-cis-undecaprenyl phosphate → α-D-GlcNAc-PP-Und + UMP  (cytosol)
   Genes: c4704

Escherichia coli serotype O:157/Salmonella enterica serotype O:30 O antigen biosynthesis
1. undecaprenyl-phosphate alpha-N-acetylglucosaminyl 1-phosphatetransferase
   UDP-N-acetyl-α-D-glucosamine + di-trans,octa-cis-undecaprenyl phosphate → α-D-GlcNAc-PP-Und + UMP  (cytosol)
   Genes: c4704

Salmonella enterica serotype O:13 O antigen biosynthesis
1. undecaprenyl-phosphate alpha-N-acetylglucosaminyl 1-phosphatetransferase
   UDP-N-acetyl-α-D-glucosamine + di-trans,octa-cis-undecaprenyl phosphate → α-D-GlcNAc-PP-Und + UMP  (cytosol)
   Genes: c4704

Escherichia coli serotype O:49 O antigen biosynthesis
1. undecaprenyl-phosphate alpha-N-acetylglucosaminyl 1-phosphatetransferase
   UDP-N-acetyl-α-D-glucosamine + di-trans,octa-cis-undecaprenyl phosphate → α-D-GlcNAc-PP-Und + UMP  (cytosol)
   Genes: c4704

Escherichia coli serotype O:50 O antigen biosynthesis
1. undecaprenyl-phosphate alpha-N-acetylglucosaminyl 1-phosphatetransferase
   UDP-N-acetyl-α-D-glucosamine + di-trans,octa-cis-undecaprenyl phosphate → α-D-GlcNAc-PP-Und + UMP  (cytosol)
   Genes: c4704

Escherichia coli serotype O:7 O antigen biosynthesis
1. undecaprenyl-phosphate alpha-N-acetylglucosaminyl 1-phosphatetransferase
   UDP-N-acetyl-α-D-glucosamine + di-trans,octa-cis-undecaprenyl phosphate → α-D-GlcNAc-PP-Und + UMP  (cytosol)
   Genes: c4704

Escherichia coli serotype O:1B/Salmonella enterica serotype O:42 O antigen biosynthesis
1. undecaprenyl-phosphate alpha-N-acetylglucosaminyl 1-phosphatetransferase
   UDP-N-acetyl-α-D-glucosamine + di-trans,octa-cis-undecaprenyl phosphate → α-D-GlcNAc-PP-Und + UMP  (cytosol)
   Genes: c4704
2. UDP-N-acetylglucosamine 2-epimerase
   UDP-N-acetyl-α-D-glucosamine ⇌ UDP-N-acetyl-α-D-mannosamine  (cytosol)
   Genes: c4706

Shigella boydii serotype 6 O antigen biosynthesis
1. undecaprenyl-phosphate alpha-N-acetylglucosaminyl 1-phosphatetransferase
   UDP-N-acetyl-α-D-glucosamine + di-trans,octa-cis-undecaprenyl phosphate → α-D-GlcNAc-PP-Und + UMP  (cytosol)
   Genes: c4704

Escherichia coli serotype O:71/Salmonella enterica serotype O:28ac O antigen biosynthesis
1. undecaprenyl-phosphate alpha-N-acetylglucosaminyl 1-phosphatetransferase
   UDP-N-acetyl-α-D-glucosamine + di-trans,octa-cis-undecaprenyl phosphate → α-D-GlcNAc-PP-Und + UMP  (cytosol)
   Genes: c4704

Escherichia coli serotype O:52 O antigen biosynthesis
1. undecaprenyl-phosphate alpha-N-acetylglucosaminyl 1-phosphatetransferase
   UDP-N-acetyl-α-D-glucosamine + di-trans,octa-cis-undecaprenyl phosphate → α-D-GlcNAc-PP-Und + UMP  (cytosol)
   Genes: c4704

Escherichia coli serotype O:2 O antigen biosynthesis
1. undecaprenyl-phosphate alpha-N-acetylglucosaminyl 1-phosphatetransferase
   UDP-N-acetyl-α-D-glucosamine + di-trans,octa-cis-undecaprenyl phosphate → α-D-GlcNAc-PP-Und + UMP  (cytosol)
   Genes: c4704

Escherichia coli serotype O:104 O antigen biosynthesis
1. undecaprenyl-phosphate alpha-N-acetylglucosaminyl 1-phosphatetransferase
   UDP-N-acetyl-α-D-glucosamine + di-trans,octa-cis-undecaprenyl phosphate → α-D-GlcNAc-PP-Und + UMP  (cytosol)
   Genes: c4704

Escherichia coli serotype O:9 O antigen biosynthesis
1. undecaprenyl-phosphate alpha-N-acetylglucosaminyl 1-phosphatetransferase
   UDP-N-acetyl-α-D-glucosamine + di-trans,octa-cis-undecaprenyl phosphate → α-D-GlcNAc-PP-Und + UMP  (cytosol)
   Genes: c4704

Salmonella enterica serotype O:39 O antigen biosynthesis
1. undecaprenyl-phosphate alpha-N-acetylglucosaminyl 1-phosphatetransferase
   UDP-N-acetyl-α-D-glucosamine + di-trans,octa-cis-undecaprenyl phosphate → α-D-GlcNAc-PP-Und + UMP  (cytosol)
   Genes: c4704

Escherichia coli serotype O:85/Salmonella enterica serotype O:17 O antigen biosynthesis
1. undecaprenyl-phosphate alpha-N-acetylglucosaminyl 1-phosphatetransferase
   UDP-N-acetyl-α-D-glucosamine + di-trans,octa-cis-undecaprenyl phosphate → α-D-GlcNAc-PP-Und + UMP  (cytosol)
   Genes: c4704
2. UDP-N-acetylglucosamine 2-epimerase
   UDP-N-acetyl-α-D-glucosamine ⇌ UDP-N-acetyl-α-D-mannosamine  (cytosol)
   Genes: c4706

glucosylglycerol biosynthesis
1. glucose-1-phosphate adenylyltransferase
   H+ + ATP + α-D-glucopyranose 1-phosphate → ADP-α-D-glucose + diphosphate  (cytosol)
   Genes: c4217
2. phosphoglucomutase, alpha-D-glucose phosphate-specific
   α-D-glucopyranose 1-phosphate ⇌ D-glucopyranose 6-phosphate  (cytosol)
   Genes: c0775

UDP-alpha-D-glucose biosynthesis I
1. UTP-glucose-1-phosphate uridylyltransferase
   α-D-glucopyranose 1-phosphate + H+ + UTP ⇌ UDP-α-D-glucose + diphosphate  (cytosol)
   Genes: c1700
2. phosphoglucomutase, alpha-D-glucose phosphate-specific
   α-D-glucopyranose 1-phosphate ⇌ D-glucopyranose 6-phosphate  (cytosol)
   Genes: c0775

D-glucarate degradation II
1. glucarate dehydratase
   D-glucarate → H2O + 5-dehydro-4-deoxy-D-glucarate  (cytosol)
   Genes: (c3352) or (c3350)

sucrose degradation III (sucrose invertase)
1. glucokinase
   D-glucopyranose + ATP → D-glucopyranose 6-phosphate + ADP + H+  (cytosol)
   Genes: c2927
2. glucose-6-phosphate isomerase
   D-glucopyranose 6-phosphate ⇌ β-D-fructofuranose 6-phosphate  (cytosol)
   Genes: c4991

trehalose degradation I (low osmolarity)
1. alpha,alpha-phosphotrehalase
   α,α-trehalose 6-phosphate + H2O → D-glucopyranose 6-phosphate + D-glucopyranose  (cytosol)
   Genes: c5338
2. glucokinase
   D-glucopyranose + ATP → D-glucopyranose 6-phosphate + ADP + H+  (cytosol)
   Genes: c2927

trehalose degradation V
1. glucokinase
   D-glucopyranose + ATP → D-glucopyranose 6-phosphate + ADP + H+  (cytosol)
   Genes: c2927
2. phosphoglucomutase, alpha-D-glucose phosphate-specific
   α-D-glucopyranose 1-phosphate ⇌ D-glucopyranose 6-phosphate  (cytosol)
   Genes: c0775

trehalose degradation II (cytosolic)
1. glucokinase
   D-glucopyranose + ATP → D-glucopyranose 6-phosphate + ADP + H+  (cytosol)
   Genes: c2927
2. cytoplasmic trehalase TreF
   α,α-trehalose + H2O → β-D-glucopyranose + α-D-glucopyranose  (cytosol)
   Genes: (c4330) or (c1654)

GDP-glucose biosynthesis
1. glucokinase
   D-glucopyranose + ATP → D-glucopyranose 6-phosphate + ADP + H+  (cytosol)
   Genes: c2927
2. phosphoglucomutase, alpha-D-glucose phosphate-specific
   α-D-glucopyranose 1-phosphate ⇌ D-glucopyranose 6-phosphate  (cytosol)
   Genes: c0775

D-gluconate degradation
1. thermosensitive gluconokinase
   ATP + D-gluconate → H+ + D-gluconate 6-phosphate + ADP  (cytosol)
   Genes: (c5369) or (c4225)

sorbitol biosynthesis II
1. thermosensitive gluconokinase
   ATP + D-gluconate → H+ + D-gluconate 6-phosphate + ADP  (cytosol)
   Genes: (c5369) or (c4225)

N-acetylglucosamine degradation I
1. glucosamine-6-phosphate isomerase
   α-D-glucosamine 6-phosphate + H2O ⇌ β-D-fructofuranose 6-phosphate + ammonium  (cytosol)
   Genes: (c0753) or (c4640)
2. N-acetylglucosamine-6-phosphate deacetylase
   N-acetyl-D-glucosamine 6-phosphate + H2O → D-glucosamine 6-phosphate + acetate  (cytosol)
   Genes: (c0752) or (c3892)

L-glutamine degradation II
1. glutamate synthase (NADPH)
   H+ + L-glutamine + 2-oxoglutarate + NADPH → 2 L-glutamate + NADP+  (cytosol)
   Genes: (c3974) or (c3973)

L-asparagine biosynthesis III (tRNA-dependent)
1. glutaminase
   L-glutamine + H2O → L-glutamate + ammonium  (cytosol)
   Genes: (c2552) or (c0040) or (c3026) or (c3345) or (c0749) or (c2550) or (c0041) or (c3973) or (c0605) or (c1947) or (c3974)

L-glutamine degradation I
1. glutaminase
   L-glutamine + H2O → L-glutamate + ammonium  (cytosol)
   Genes: (c2552) or (c0040) or (c3026) or (c3345) or (c0749) or (c2550) or (c0041) or (c3973) or (c0605) or (c1947) or (c3974)

glutaminyl-tRNAgln biosynthesis via transamidation
1. glutaminase
   L-glutamine + H2O → L-glutamate + ammonium  (cytosol)
   Genes: (c2552) or (c0040) or (c3026) or (c3345) or (c0749) or (c2550) or (c0041) or (c3973) or (c0605) or (c1947) or (c3974)

L-glutamate biosynthesis I
1. glutaminase
   L-glutamine + H2O → L-glutamate + ammonium  (cytosol)
   Genes: (c2552) or (c0040) or (c3026) or (c3345) or (c0749) or (c2550) or (c0041) or (c3973) or (c0605) or (c1947) or (c3974)
2. NADP-specific glutamate dehydrogenase
   NADP+ + L-glutamate + H2O ⇌ H+ + ammonium + 2-oxoglutarate + NADPH  (cytosol)
   Genes: (c3974) or (c3973) or (c2162)

L-glutamine biosynthesis I
1. glutamine synthetase
   ammonium + L-glutamate + ATP → H+ + L-glutamine + ADP + phosphate  (cytosol)
   Genes: c4819

ammonia assimilation cycle I
1. glutamine synthetase
   ammonium + L-glutamate + ATP → H+ + L-glutamine + ADP + phosphate  (cytosol)
   Genes: c4819

ammonia assimilation cycle II
1. glutamine synthetase
   ammonium + L-glutamate + ATP → H+ + L-glutamine + ADP + phosphate  (cytosol)
   Genes: c4819

glutathione-peroxide redox reactions
1. glutathione-disulfide reductase
   glutathione disulfide + NADPH + H+ → 2 glutathione + NADP+  (cytosol)
   Genes: c4299

glutathione biosynthesis
1. glutamate--cysteine ligase
   L-glutamate + ATP + L-cysteine → γ-L-glutamyl-L-cysteine + ADP + phosphate + H+  (cytosol)
   Genes: c3245
2. glutathione synthase
   ATP + glycine + γ-L-glutamyl-L-cysteine → glutathione + ADP + phosphate + H+  (cytosol)
   Genes: c3533

homoglutathione biosynthesis
1. glutamate--cysteine ligase
   L-glutamate + ATP + L-cysteine → γ-L-glutamyl-L-cysteine + ADP + phosphate + H+  (cytosol)
   Genes: c3245

ergothioneine biosynthesis I (bacteria)
1. glutamate--cysteine ligase
   L-glutamate + ATP + L-cysteine → γ-L-glutamyl-L-cysteine + ADP + phosphate + H+  (cytosol)
   Genes: c3245

L-glutamate degradation IX (via 4-aminobutanoate)
1. glutamate decarboxylase GadB
   H+ + L-glutamate → CO2 + 4-aminobutanoate  (cytosol)
   Genes: (c1922 and c4328) or (c1922 and c4328)

L-glutamate biosynthesis III
1. NADP-specific glutamate dehydrogenase
   NADP+ + L-glutamate + H2O ⇌ H+ + ammonium + 2-oxoglutarate + NADPH  (cytosol)
   Genes: (c3974) or (c3973) or (c2162)

L-ornithine biosynthesis II
1. glutamate 5-kinase
   L-glutamate + ATP → γ-L-glutamyl 5-phosphate + ADP  (cytosol)
   Genes: c0389
2. gamma-glutamyl phosphate reductase
   γ-L-glutamyl 5-phosphate + NADPH + H+ → NADP+ + L-glutamate-5-semialdehyde + phosphate  (cytosol)
   Genes: c0390

glycerol degradation II
1. glycerol dehydrogenase
   glycerol + NAD+ ⇌ H+ + dihydroxyacetone + NADH  (cytosol)
   Genes: c4904

glycerol degradation I
1. glycerol kinase
   glycerol + ATP ⇌ H+ + sn-glycerol 3-phosphate + ADP  (cytosol)
   Genes: c4878
2. glycerol-3-phosphate dehydrogenase
   an electron-transfer quinone + sn-glycerol 3-phosphate → an electron-transfer quinol + glycerone phosphate  (cytosol)
   Genes: (c2784) or (c4203) or (c2783) or (c2782)

ethylene glycol degradation
1. lactaldehyde reductase
   ethylene glycol + NAD+ ⇌ glycolaldehyde + NADH + H+  (cytosol)
   Genes: c3367
2. aldehyde dehydrogenase A
   glycolaldehyde + H2O + NAD+ → glycolate + NADH + 2 H+  (cytosol)
   Genes: c1842

glycolate and glyoxylate degradation II
1. glycolate oxidase
   an oxidized unknown electron carrier + glycolate → a reduced unknown two electron carrier + glyoxylate  (cytosol)
   Genes: c3709
2. malate synthase G
   glyoxylate + acetyl-CoA + H2O → H+ + (S)-malate + CoA  (cytosol)
   Genes: (c3705) or (c4971)

glycolate and glyoxylate degradation III
1. glycolate oxidase
   an oxidized unknown electron carrier + glycolate → a reduced unknown two electron carrier + glyoxylate  (cytosol)
   Genes: c3709

glycerophosphodiester degradation
1. glycerophosphoryl diester phosphodiesterase
   a glycerophosphodiester + H2O → an alcohol + sn-glycerol 3-phosphate + H+  (cytosol)
   Genes: (c2780) or (c4238)
2. glycerol-3-phosphate dehydrogenase
   an electron-transfer quinone + sn-glycerol 3-phosphate → an electron-transfer quinol + glycerone phosphate  (cytosol)
   Genes: (c2784) or (c4203) or (c2783) or (c2782)

glycine biosynthesis I
1. serine hydroxymethyltransferase
   L-serine + a tetrahydrofolate ⇌ a 5,10-methylenetetrahydrofolate + glycine + H2O  (cytosol)
   Genes: c3073

glycine betaine degradation I
1. serine hydroxymethyltransferase
   L-serine + a tetrahydrofolate ⇌ a 5,10-methylenetetrahydrofolate + glycine + H2O  (cytosol)
   Genes: c3073
2. L-serine ammonia-lyase
   L-serine → H2O + 2-aminoprop-2-enoate  (cytosol)
   Genes: (c3870) or (c3365) or (c2219)

glycine betaine degradation II (mammalian)
1. serine hydroxymethyltransferase
   L-serine + a tetrahydrofolate ⇌ a 5,10-methylenetetrahydrofolate + glycine + H2O  (cytosol)
   Genes: c3073

methylglyoxal degradation I
1. lactoylglutathione lyase
   (R)-S-lactoylglutathione ⇌ glutathione + methylglyoxal  (cytosol)
   Genes: c2044
2. hydroxyacylglutathione hydrolase
   (R)-S-lactoylglutathione + H2O → H+ + glutathione + (R)-lactate  (cytosol)
   Genes: c0249

PWY-5386-1
1. lactoylglutathione lyase
   (R)-S-lactoylglutathione ⇌ glutathione + methylglyoxal  (cytosol)
   Genes: c2044
2. hydroxyacylglutathione hydrolase
   (R)-S-lactoylglutathione + H2O → H+ + glutathione + (R)-lactate  (cytosol)
   Genes: c0249

glutathionylspermidine biosynthesis
1. glutathionylspermidine synthase domain protein
   spermidine + glutathione + ATP → H+ + glutathionylspermidine + ADP + phosphate  (cytosol)
   Genes: (c3725) or (c5274)

erythro-tetrahydrobiopterin biosynthesis I
1. GTP cyclohydrolase I
   GTP + H2O → H+ + formate + 7,8-dihydroneopterin 3'-triphosphate  (cytosol)
   Genes: c2688

6-hydroxymethyl-dihydropterin diphosphate biosynthesis IV (Plasmodium)
1. GTP cyclohydrolase I
   GTP + H2O → H+ + formate + 7,8-dihydroneopterin 3'-triphosphate  (cytosol)
   Genes: c2688
2. 2-amino-4-hydroxy-6- hydroxymethyldihydropteridine pyrophosphokinase
   6-(hydroxymethyl)-7,8-dihydropterin + ATP → H+ + (7,8-dihydropterin-6-yl)methyl diphosphate + AMP  (cytosol)
   Genes: c0175

tetrahydromonapterin biosynthesis
1. GTP cyclohydrolase I
   GTP + H2O → H+ + formate + 7,8-dihydroneopterin 3'-triphosphate  (cytosol)
   Genes: c2688
2. D-erythro-7,8-dihydroneopterin triphosphate epimerase
   7,8-dihydroneopterin 3'-triphosphate ⇌ 7,8-dihydromonapterin triphosphate  (cytosol)
   Genes: c2846

preQ0 biosynthesis
1. GTP cyclohydrolase I
   GTP + H2O → H+ + formate + 7,8-dihydroneopterin 3'-triphosphate  (cytosol)
   Genes: c2688

threo-tetrahydrobiopterin biosynthesis
1. GTP cyclohydrolase I
   GTP + H2O → H+ + formate + 7,8-dihydroneopterin 3'-triphosphate  (cytosol)
   Genes: c2688

drosopterin and aurodrosopterin biosynthesis
1. GTP cyclohydrolase I
   GTP + H2O → H+ + formate + 7,8-dihydroneopterin 3'-triphosphate  (cytosol)
   Genes: c2688
2. dihydropterin deaminase
   7,8-dihydropterin + H2O + H+ → 7,8-dihydrolumazine + ammonium  (cytosol)
   Genes: c3461

guanine and guanosine salvage III
1. inosine kinase
   guanosine + ATP → H+ + GMP + ADP  (cytosol)
   Genes: c0597

guanine and guanosine salvage II
1. hypoxanthine phosphoribosyltransferase
   guanine + 5-phospho-α-D-ribose 1-diphosphate → GMP + diphosphate  (cytosol)
   Genes: (c0154) or (c0384)

guanine and guanosine salvage
1. purine nucleoside phosphorylase
   guanosine + phosphate ⇌ guanine + α-D-ribose-1-phosphate  (cytosol)
   Genes: c5468
2. hypoxanthine phosphoribosyltransferase
   guanine + 5-phospho-α-D-ribose 1-diphosphate → GMP + diphosphate  (cytosol)
   Genes: (c0154) or (c0384)

6-hydroxymethyl-dihydropterin diphosphate biosynthesis II (Methanocaldococcus)
1. dihydroneopterin aldolase
   D-erythro-7,8-dihydroneopterin → 6-(hydroxymethyl)-7,8-dihydropterin + glycolaldehyde  (cytosol)
   Genes: c3808
2. 2-amino-4-hydroxy-6- hydroxymethyldihydropteridine pyrophosphokinase
   6-(hydroxymethyl)-7,8-dihydropterin + ATP → H+ + (7,8-dihydropterin-6-yl)methyl diphosphate + AMP  (cytosol)
   Genes: c0175

tetrahydromethanopterin biosynthesis
1. dihydroneopterin aldolase
   D-erythro-7,8-dihydroneopterin → 6-(hydroxymethyl)-7,8-dihydropterin + glycolaldehyde  (cytosol)
   Genes: c3808
2. 2-amino-4-hydroxy-6- hydroxymethyldihydropteridine pyrophosphokinase
   6-[1-hydroxyethyl]-7-methyl-7,8-dihydropterin + ATP → [1-(2-amino-7-methyl-4-oxo-7,8-dihydro-3H-pteridin-6-yl)]ethyl diphosphate + AMP + H+  (cytosol)
   Genes: c0175

6-hydroxymethyl-dihydropterin diphosphate biosynthesis V (Pyrococcus)
1. 2-amino-4-hydroxy-6- hydroxymethyldihydropteridine pyrophosphokinase
   6-(hydroxymethyl)-7,8-dihydropterin + ATP → H+ + (7,8-dihydropterin-6-yl)methyl diphosphate + AMP  (cytosol)
   Genes: c0175

heme a biosynthesis
1. heme o biosynthesis
   protoheme + (2E,6E)-farnesyl diphosphate + H2O → ferroheme o + diphosphate  (cytosol)
   Genes: c0539

3,8-divinyl-chlorophyllide a biosynthesis II (anaerobic)
1. uroporphyrinogen decarboxylase
   uroporphyrinogen-III + 4 H+ → coproporphyrinogen III + 4 CO2  (cytosol)
   Genes: c4954
2. putative oxygen-independent coproporphyrinogen III oxidase
   2 S-adenosyl-L-methionine + coproporphyrinogen III → protoporphyrinogen IX + 2 CO2 + 2 L-methionine + 2 5'-deoxyadenosine  (cytosol)
   Genes: (c4816) or (c3541)

acyl carrier protein activation
1. 4'-phosphopantetheinyl transferase acpT
   all apo-acyl carrier proteins + CoA → adenosine 3',5'-bisphosphate + all holo-acyl carrier proteins + H+  (cytosol)
   Genes: (c3087) or (c4268)

S-adenosyl-L-methionine cycle II
1. 5-methyltetrahydropteroyltriglutamate-- homocysteine S-methyltransferase
   5-methyltetrahydropteroyl tri-L-glutamate + L-homocysteine → tetrahydropteroyl tri-L-glutamate + L-methionine  (cytosol)
   Genes: (c4751) or (c4976)
2. S-adenosylmethionine synthetase
   ATP + H2O + L-methionine → S-adenosyl-L-methionine + phosphate + diphosphate  (cytosol)
   Genes: c3528

L-methionine biosynthesis III
1. 5-methyltetrahydropteroyltriglutamate-- homocysteine S-methyltransferase
   5-methyltetrahydropteroyl tri-L-glutamate + L-homocysteine → tetrahydropteroyl tri-L-glutamate + L-methionine  (cytosol)
   Genes: (c4751) or (c4976)
2. methionine synthase
   L-homocysteine + a 5-methyltetrahydrofolate → L-methionine + a tetrahydrofolate  (cytosol)
   Genes: c4976

L-methionine salvage from L-homocysteine
1. methionine synthase
   L-homocysteine + a 5-methyltetrahydrofolate → L-methionine + a tetrahydrofolate  (cytosol)
   Genes: c4976

L-threonine biosynthesis
1. homoserine kinase
   L-homoserine + ATP → H+ + O-phospho-L-homoserine + ADP  (cytosol)
   Genes: c0004
2. threonine synthase
   O-phospho-L-homoserine + H2O → phosphate + L-threonine  (cytosol)
   Genes: c0005

mono-trans, poly-cis decaprenyl phosphate biosynthesis
1. isopentenyl-diphosphate delta-isomerase, type 1
   isopentenyl diphosphate ⇌ prenyl diphosphate  (cytosol)
   Genes: c3467

salicylate biosynthesis I
1. isochorismate synthase, entC
   chorismate ⇌ isochorismate  (cytosol)
   Genes: (c2809) or (c0680)

Kdo transfer to lipid IVA II
1. 3-deoxy-D-manno-octulosonic-acid transferase
   CMP-3-deoxy-β-D-manno-octulosonate + lipid IVA (E. coli) → α-Kdo-(2→6)-lipid IVA (E. coli) + CMP + H+  (cytosol)
   Genes: c4457

Kdo transfer to lipid IVA I
1. 3-deoxy-D-manno-octulosonic-acid transferase
   CMP-3-deoxy-β-D-manno-octulosonate + lipid IVA (E. coli) → α-Kdo-(2→6)-lipid IVA (E. coli) + CMP + H+  (cytosol)
   Genes: c4457

Entner-Doudoroff shunt
1. phosphogluconate dehydratase
   D-gluconate 6-phosphate → H2O + 2-dehydro-3-deoxy-D-gluconate 6-phosphate  (cytosol)
   Genes: c2264
2. 2-dehydro-3-deoxyphosphogluconate aldolase/4-hydroxy-2-oxoglutarate aldolase
   2-dehydro-3-deoxy-D-gluconate 6-phosphate → pyruvate + D-glyceraldehyde 3-phosphate  (cytosol)
   Genes: (c4777) or (c2263)

D-glucosaminate degradation
1. 2-dehydro-3-deoxyphosphogluconate aldolase/4-hydroxy-2-oxoglutarate aldolase
   2-dehydro-3-deoxy-D-gluconate 6-phosphate → pyruvate + D-glyceraldehyde 3-phosphate  (cytosol)
   Genes: (c4777) or (c2263)
2. PTS system, glucitol/sorbitol-specific, IIB component
   an [HPr protein]-Nπ-phospho-L-histidine [cytosol] + 2-amino-2-deoxy-D-gluconate [extracellular] → 2-amino-2-deoxy-D-gluconate 6-phosphate [cytosol] + an [HPr]-L-histidine [cytosol]
   Genes: (c1373) or (c2137) or (c1959) or (c2962) or (c0755) or (c2618) or (c2013) or (c2702) or (c5283) or (c2950) or (c3895) or (c3888) or (c2223) or (c1958) or (c2952) or (c5339) or (c2619) or (c3257) or (c4487) or (c4644) or (c4416)

2-deoxy-D-glucose 6-phosphate degradation
1. 2-deoxy-D-gluconate 3-dehydrogenase
   2-deoxy-D-gluconate + NAD+ → 3-dehydro-2-deoxy-D-gluconate + NADH + H+  (cytosol)
   Genes: c3439

lactose degradation II
1. beta-galactosidase, subunit alpha
   3'-ketolactose + H2O → 3-keto-β-D-galactose + D-glucopyranose  (cytosol)
   Genes: (c3833) or (c0459)

UDP-N-acetyl-D-galactosamine biosynthesis III
1. glucose-6-phosphate isomerase
   D-glucopyranose 6-phosphate ⇌ β-D-fructofuranose 6-phosphate  (cytosol)
   Genes: c4991
2. glutamine-fructose-6-phosphate transaminase (isomerizing)
   β-D-fructofuranose 6-phosphate + L-glutamine ⇌ D-glucosamine 6-phosphate + L-glutamate  (cytosol)
   Genes: c4654

methylglyoxal degradation V
1. aldehyde dehydrogenase A
   (S)-lactaldehyde + H2O + NAD+ → (S)-lactate + NADH + 2 H+  (cytosol)
   Genes: c1842
2. L-lactate dehydrogenase (cytochrome)
   (S)-lactate + 2 an oxidized c-type cytochrome → pyruvate + 2 a reduced c-type cytochrome + 2 H+  (cytosol)
   Genes: c4427

L-rhamnose degradation II
1. aldehyde dehydrogenase A
   (S)-lactaldehyde + H2O + NAD+ → (S)-lactate + NADH + 2 H+  (cytosol)
   Genes: c1842

L-lactaldehyde degradation (aerobic)
1. aldehyde dehydrogenase A
   (S)-lactaldehyde + H2O + NAD+ → (S)-lactate + NADH + 2 H+  (cytosol)
   Genes: c1842

L-lactaldehyde degradation (anaerobic)
1. lactaldehyde reductase
   (S)-propane-1,2-diol + NAD+ ⇌ (S)-lactaldehyde + NADH + H+  (cytosol)
   Genes: c3367

(Kdo)2-lipid A biosynthesis I
1. lipid A biosynthesis lauroyl acyltransferase
   a dodecanoyl-[acp] + α-Kdo-(2->4)-α-Kdo-(2->6)-lipid IVA (E. coli) → α-Kdo-(2->4)-α-Kdo-(2->6)-(lauroyl)-lipid IVA (E. coli) + a soluble [acyl-carrier protein]  (cytosol)
   Genes: c1320
2. lipid A biosynthesis (KDO)2-(lauroyl)-lipid IVA acyltransferase
   a myristoyl-[acp] + α-Kdo-(2->4)-α-Kdo-(2->6)-(lauroyl)-lipid IVA (E. coli) → α-D-Kdo-(2→4)-α-D-Kdo-(2→6)-lipid A (E. coli) + a soluble [acyl-carrier protein]  (cytosol)
   Genes: c2269

N-end rule pathway I (prokaryotic)
1. leucyl/phenylalanyl-tRNA--protein transferase
   an L-leucyl-[tRNALeu] + an N-terminal L-lysyl-[protein] → a [protein] N-terminal L-leucyl-L-lysine + H+ + a tRNALeu  (cytosol)
   Genes: c1022
2. leucyl/phenylalanyl-tRNA--protein transferase
   an L-leucyl-[tRNALeu] + an N-terminal arginyl-[protein] → a [protein] N-terminal L-leucyl-L-arginine + a tRNALeu + H+  (cytosol)
   Genes: c1022

PWY0-1601
1. lysine decarboxylase, constitutive
   L-lysine + H+ → cadaverine + CO2  (cytosol)
   Genes: (c0224) or (c5140)

L-lysine degradation I
1. lysine decarboxylase, constitutive
   L-lysine + H+ → cadaverine + CO2  (cytosol)
   Genes: (c0224) or (c5140)

desferrioxamine E biosynthesis
1. lysine decarboxylase, constitutive
   L-lysine + H+ → cadaverine + CO2  (cytosol)
   Genes: (c0224) or (c5140)

bisucaberin biosynthesis
1. lysine decarboxylase, constitutive
   L-lysine + H+ → cadaverine + CO2  (cytosol)
   Genes: (c0224) or (c5140)

L-lysine degradation X
1. lysine decarboxylase, constitutive
   L-lysine + H+ → cadaverine + CO2  (cytosol)
   Genes: (c0224) or (c5140)

desferrioxamine B biosynthesis
1. lysine decarboxylase, constitutive
   L-lysine + H+ → cadaverine + CO2  (cytosol)
   Genes: (c0224) or (c5140)

aminopropylcadaverine biosynthesis
1. lysine decarboxylase, constitutive
   L-lysine + H+ → cadaverine + CO2  (cytosol)
   Genes: (c0224) or (c5140)

lupanine biosynthesis
1. lysine decarboxylase, constitutive
   L-lysine + H+ → cadaverine + CO2  (cytosol)
   Genes: (c0224) or (c5140)

mupirocin biosynthesis
1. malonyl CoA-acyl carrier protein transacylase
   malonyl-CoA + a soluble [acyl-carrier protein] → CoA + a malonyl-[acp]  (cytosol)
   Genes: c1361

fatty acid biosynthesis (plant mitochondria)
1. malonyl CoA-acyl carrier protein transacylase
   malonyl-CoA + a soluble [acyl-carrier protein] → CoA + a malonyl-[acp]  (cytosol)
   Genes: c1361

fatty acid biosynthesis initiation I
1. acetyl-CoA carboxylase, carboxyl transferase, beta subunit
   acetyl-CoA + a [carboxyl-carrier protein dimer]-N6-carboxybiotinyl-L-lysine → malonyl-CoA + a [biotin carboxyl-carrier-protein dimer]-N6-biotinyl-L-lysine  (cytosol)
   Genes: (c2861) or (c0223)
2. malonyl CoA-acyl carrier protein transacylase
   malonyl-CoA + a soluble [acyl-carrier protein] → CoA + a malonyl-[acp]  (cytosol)
   Genes: c1361

D-xylose degradation IV
1. malate synthase G
   glyoxylate + acetyl-CoA + H2O → H+ + (S)-malate + CoA  (cytosol)
   Genes: (c3705) or (c4971)

crotonyl-CoA/ethylmalonyl-CoA/hydroxybutyryl-CoA cycle (engineered)
1. malate synthase G
   glyoxylate + acetyl-CoA + H2O → H+ + (S)-malate + CoA  (cytosol)
   Genes: (c3705) or (c4971)
2. methylmalonyl-CoA mutase
   (R)-methylmalonyl-CoA ⇌ succinyl-CoA  (cytosol)
   Genes: c3498

L-arabinose degradation IV
1. malate synthase G
   glyoxylate + acetyl-CoA + H2O → H+ + (S)-malate + CoA  (cytosol)
   Genes: (c3705) or (c4971)

mannitol cycle
1. mannitol-1-phosphate 5-dehydrogenase
   D-mannitol 1-phosphate + NAD+ ⇌ H+ + β-D-fructofuranose 6-phosphate + NADH  (cytosol)
   Genes: c4417

mannitol degradation I
1. mannitol-1-phosphate 5-dehydrogenase
   D-mannitol 1-phosphate + NAD+ ⇌ H+ + β-D-fructofuranose 6-phosphate + NADH  (cytosol)
   Genes: c4417

beta-1,4-D-mannosyl-N-acetyl-D-glucosamine degradation
1. phosphomannomutase
   α-D-mannose 1-phosphate ⇌ D-mannopyranose 6-phosphate  (cytosol)
   Genes: c2557
2. mannose-6-phosphate isomerase, class I
   D-mannopyranose 6-phosphate ⇌ β-D-fructofuranose 6-phosphate  (cytosol)
   Genes: c2005

D-mannose degradation I
1. PTS system, glucitol/sorbitol-specific, IIB component
   an [HPr protein]-Nπ-phospho-L-histidine [cytosol] + D-Mannose [extracellular] → D-mannopyranose 6-phosphate [cytosol] + an [HPr]-L-histidine [cytosol]
   Genes: (c1373) or (c2137) or (c1959) or (c2962) or (c0755) or (c2618) or (c2702) or (c2013) or (c5283) or (c2950) or (c3895) or (c3888) or (c2223) or (c1958) or (c2952) or (c5339) or (c2619) or (c3257) or (c4487) or (c4644) or (c4416)
2. mannose-6-phosphate isomerase, class I
   D-mannopyranose 6-phosphate ⇌ β-D-fructofuranose 6-phosphate  (cytosol)
   Genes: c2005

beta-(1,4)-mannan degradation
1. phosphomannomutase
   α-D-mannose 1-phosphate ⇌ D-mannopyranose 6-phosphate  (cytosol)
   Genes: c2557
2. mannose-6-phosphate isomerase, class I
   D-mannopyranose 6-phosphate ⇌ β-D-fructofuranose 6-phosphate  (cytosol)
   Genes: c2005

1,5-anhydrofructose degradation
1. mannose-6-phosphate isomerase, class I
   D-mannopyranose 6-phosphate ⇌ β-D-fructofuranose 6-phosphate  (cytosol)
   Genes: c2005
2. glucose-6-phosphate isomerase
   D-glucopyranose 6-phosphate ⇌ β-D-fructofuranose 6-phosphate  (cytosol)
   Genes: c4991

mannitol degradation II
1. mannose-6-phosphate isomerase, class I
   D-mannopyranose 6-phosphate ⇌ β-D-fructofuranose 6-phosphate  (cytosol)
   Genes: c2005

PWY3O-1743
1. mannose-6-phosphate isomerase, class I
   D-mannopyranose 6-phosphate ⇌ β-D-fructofuranose 6-phosphate  (cytosol)
   Genes: c2005

mannitol biosynthesis
1. mannose-6-phosphate isomerase, class I
   D-mannopyranose 6-phosphate ⇌ β-D-fructofuranose 6-phosphate  (cytosol)
   Genes: c2005

L-cysteine degradation III
1. 3-mercaptopyruvate sulfurtransferase
   2-oxo-3-sulfanylpropanoate + a reduced thioredoxin → pyruvate + hydrogen sulfide + an oxidized thioredoxin  (cytosol)
   Genes: c3044

formate assimilation into 5,10-methylenetetrahydrofolate
1. methylenetetrahydrofolate dehydrogenase/methenyltetrahydrofolate cyclohydrolase
   a 5,10-methylenetetrahydrofolate + NADP+ ⇌ a 5,10-methenyltetrahydrofolate + NADPH  (cytosol)
   Genes: c0645
2. methylenetetrahydrofolate dehydrogenase/methenyltetrahydrofolate cyclohydrolase
   a 5,10-methenyltetrahydrofolate + H2O ⇌ an N10-formyltetrahydrofolate + H+  (cytosol)
   Genes: c0645

reductive acetyl coenzyme A pathway I (homoacetogenic bacteria)
1. methylenetetrahydrofolate dehydrogenase/methenyltetrahydrofolate cyclohydrolase
   a 5,10-methylenetetrahydrofolate + NADP+ ⇌ a 5,10-methenyltetrahydrofolate + NADPH  (cytosol)
   Genes: c0645
2. methylenetetrahydrofolate dehydrogenase/methenyltetrahydrofolate cyclohydrolase
   a 5,10-methenyltetrahydrofolate + H2O ⇌ an N10-formyltetrahydrofolate + H+  (cytosol)
   Genes: c0645

L-histidine degradation III
1. methylenetetrahydrofolate dehydrogenase/methenyltetrahydrofolate cyclohydrolase
   a 5,10-methenyltetrahydrofolate + H2O ⇌ an N10-formyltetrahydrofolate + H+  (cytosol)
   Genes: c0645

conversion of succinate to propanoate
1. methylmalonyl-CoA mutase
   (R)-methylmalonyl-CoA ⇌ succinyl-CoA  (cytosol)
   Genes: c3498

propanoyl CoA degradation I
1. methylmalonyl-CoA mutase
   (R)-methylmalonyl-CoA ⇌ succinyl-CoA  (cytosol)
   Genes: c3498

S-methyl-5'-thioadenosine degradation IV
1. MTA/SAH nucleosidase
   S-methyl-5'-thioadenosine + H2O → 5-(methylsulfanyl)-D-ribose + adenine  (cytosol)
   Genes: c0195

S-methyl-5'-thioadenosine degradation I
1. MTA/SAH nucleosidase
   S-methyl-5'-thioadenosine + H2O → 5-(methylsulfanyl)-D-ribose + adenine  (cytosol)
   Genes: c0195

myo-inositol biosynthesis
1. inositol-1-monophosphatase
   1D-myo-inositol 3-monophosphate + H2O → phosphate + myo-inositol  (cytosol)
   Genes: c3059

N-acetylglucosamine degradation II
1. N-acetylglucosamine kinase
   N-Acetyl-D-glucosamine + ATP → N-acetyl-D-glucosamine 6-phosphate + ADP + H+  (cytosol)
   Genes: c1394

peptidoglycan biosynthesis I (meso-diaminopimelate containing)
1. UDP-N-acetylmuramoyl-L-alanyl-D-glutamyl-meso-2,6-diaminopimelyl-D-alanyl-D-alanine:undecaprenyl-phosphate transferase
   UDP-N-acetyl-α-D-muramoyl-L-alanyl-γ-D-glutamyl-meso-2,6-diaminopimeloyl-D-alanyl-D-alanine + di-trans,octa-cis-undecaprenyl phosphate → undecaprenyldiphospho-N-acetylmuramoyl-L-alanyl-γ-D-glutamyl-meso-2,6-diaminopimeloyl-D-alanyl-D-alanine + UMP  (cytosol)
   Genes: c0105
2. UDP-N-acetyl-D-glucosamine:N-acetylmuramoyl-L-alanyl-D-glutamyl-meso-2,6-diaminopimelyl-D-alanyl-D-alanine-diphosphoundecaprenol 4-β-N-acetylglucosaminlytransferase
   undecaprenyldiphospho-N-acetylmuramoyl-L-alanyl-γ-D-glutamyl-meso-2,6-diaminopimeloyl-D-alanyl-D-alanine + UDP-N-acetyl-α-D-glucosamine ⇌ H+ + ditrans,octacis-undecaprenyldiphospho-[(N-acetyl-β-D-glucosaminyl)-(1,4)-]-N-acetyl-α-D-muramoyl-L-alanyl-γ-D-glutamyl-meso-2,6-diaminopimeloyl-D-alanyl-D-alanine + UDP  (cytosol)
   Genes: c0108

NAD phosphorylation and transhydrogenation
1. NAD(+) kinase
   NAD+ + ATP → H+ + NADP+ + ADP  (cytosol)
   Genes: c3137
2. NAD(P) transhydrogenase
   NADPH [cytosol] + NAD+ [cytosol] + H+ [cytosol] ⇌ NADP+ [cytosol] + NADH [cytosol] + H+ [extracellular]
   Genes: (c1994) or (c1995)

mitochondrial NADPH production (yeast)
1. NAD(+) kinase
   NAD+ + ATP → H+ + NADP+ + ADP  (cytosol)
   Genes: c3137
2. NADH-quinone oxidoreductase
   a ubiquinone + NADH + H+ → an ubiquinol + NAD+  (cytosol)
   Genes: (c2827) or (c2826) or (c2823) or (c2824) or (c2818) or (c2828) or (c2817) or (c2820) or (c2829) or (c2822) or (c2825) or (c2819) or (c2821)

NAD phosphorylation and dephosphorylation
1. NAD(+) kinase
   NAD+ + ATP → H+ + NADP+ + ADP  (cytosol)
   Genes: c3137
2. NAD(P) transhydrogenase
   NADPH [cytosol] + NAD+ [cytosol] + H+ [cytosol] ⇌ NADP+ [cytosol] + NADH [cytosol] + H+ [extracellular]
   Genes: (c1994) or (c1995)

PWY-8148
1. NAD(+) kinase
   NAD+ + ATP → H+ + NADP+ + ADP  (cytosol)
   Genes: c3137

aerobic respiration I (cytochrome c)
1. pyridine nucleotide-disulphide oxidoreductase
   5 H+ [cytosol] + a ubiquinone [cytosol] + NADH [cytosol] ⇌ 4 H+ [extracellular] + NAD+ [cytosol] + an ubiquinol [cytosol]
   Genes: (c2826) or (c2823) or (c2824) or (c5021 and c5299) or (c2818) or (c2817) or (c2820) or (c2829) or (c2822) or (c0420) or (c2819) or (c1382) or (c2821)
2. fumarate reductase, iron-sulfur protein
   a ubiquinone + succinate → an ubiquinol + fumarate  (cytosol)
   Genes: (c5241) or (c0801) or (c0802) or (c5242) or (c0798)

Fe(II) oxidation
1. pyridine nucleotide-disulphide oxidoreductase
   5 H+ [cytosol] + a ubiquinone [cytosol] + NADH [cytosol] ⇌ 4 H+ [extracellular] + NAD+ [cytosol] + an ubiquinol [cytosol]
   Genes: (c2826) or (c2823) or (c2824) or (c5021 and c5299) or (c2818) or (c2817) or (c2820) or (c2829) or (c2822) or (c0420) or (c2819) or (c1382) or (c2821)

NADH to cytochrome bd oxidase electron transfer I
1. pyridine nucleotide-disulphide oxidoreductase
   5 H+ [cytosol] + a ubiquinone [cytosol] + NADH [cytosol] ⇌ 4 H+ [extracellular] + NAD+ [cytosol] + an ubiquinol [cytosol]
   Genes: (c2826) or (c2823) or (c2824) or (c5021 and c5299) or (c2818) or (c2817) or (c2820) or (c2829) or (c2822) or (c0420) or (c2819) or (c1382) or (c2821)
2. cytochrome d ubiquinol oxidase
   2 an ubiquinol [cytosol] + dioxygen [cytosol] + 4 H+ [cytosol] → 2 a ubiquinone [cytosol] + 4 H+ [extracellular] + 2 H2O [cytosol]
   Genes: (c0811) or (c1120) or (c0812) or (c1119)

NADH to cytochrome bo oxidase electron transfer I
1. pyridine nucleotide-disulphide oxidoreductase
   5 H+ [cytosol] + a ubiquinone [cytosol] + NADH [cytosol] ⇌ 4 H+ [extracellular] + NAD+ [cytosol] + an ubiquinol [cytosol]
   Genes: (c2826) or (c2823) or (c2824) or (c5021 and c5299) or (c2818) or (c2817) or (c2820) or (c2829) or (c2822) or (c0420) or (c2819) or (c1382) or (c2821)

NAD salvage pathway III (to nicotinamide riboside)
1. NADH pyrophosphatase
   NAD+ + H2O → AMP + β-nicotinamide D-ribonucleotide + 2 H+  (cytosol)
   Genes: c4953
2. UDP-sugar hydrolase/5'-nucleotidase
   β-nicotinamide D-ribonucleotide + H2O → 1-(β-D ribofuranosyl)nicotinamide + phosphate  (cytosol)
   Genes: (c3311) or (c0600) or (c5454) or (c2832)